Cationic antimicrobial peptide (CAMP) resistance - Brucella abortus BER
KEGG pathway babs01503
Organism: Brucella abortus BER (Prokaryotes > Bacteria > Alphaproteobacteria > Brucella)
Derived from the reference map by orthology, which does not show that the pathway is active here.
Class: Human Diseases > Drug resistance: antimicrobial

## Interactions and regulation (reference wiring, genes placed by orthology)
Key: -> activation, -| inhibition, => induced expression, =| repressed expression, --- binding, -+- dissociation, ..> indirect effect, -/- lost interaction, ... state change.
bepD/bepF/DK51_377 [acrA] --- bepE/bepG/DK51_378 [acrB]
the complex of bepD/bepF/DK51_377 [acrA] + bepE/bepG/DK51_378 [acrB] --- bepC
lpxA -> KDO2-lipid A

## Genes
lpxA (DK51_319): acyl-[acyl-carrier-protein]-UDP-N-acetylglucosamine O-acyltransferase [K00677; EC 2.3.1.129]
amiB (DK51_551): N-acetylmuramoyl-l-alanine amidase [K01448; EC 3.5.1.28]
bepD (DK51_1133): efflux pump periplasmic linker BepD [K03585]
bepF (DK51_2308): efflux pump periplasmic linker BepF [K03585]
DK51_377: efflux transporter, RND family, MFP subunit [K03585]
DK51_1672: sulfatase family protein [K03760; EC 2.7.8.43]
DK51_1673: hypothetical protein [K03760; EC 2.7.8.43]
DK51_832: peptidase Do family protein [K04771; EC 3.4.21.107]
DK51_96: peptidase Do family protein [K04771; EC 3.4.21.107]
bepC (DK51_524): outer membrane efflux protein BepC [K12340]
DK51_2110: hypothetical protein [K14205; EC 2.3.2.3]
bepE (DK51_1132): efflux pump membrane transporter BepE [K18138]
bepG (DK51_2309): efflux pump membrane transporter BepG [K18138]
DK51_378: acrB/AcrD/AcrF family protein [K18138]
